KBase model GCF_000007765.1: Glycine, serine and threonine metabolism
Organism: Coxiella burnetii RSA 493
18 reactions and 20 genes.
The model file names no subsystems; reactions are grouped by the subsystem or pathway that their identifiers have in BiGG, VMH, KEGG or MetaCyc, so a group may be only a fragment of its pathway.

reaction | equation | compartment | EC | gene rule | PMID
rxn00337_c0: ATP:L-aspartate 4-phosphotransferase | ATP + L-Aspartate <=> ADP + 4-Phospho-L-aspartate | cytosol | 2.7.2.4 | CBU_1051 | -
rxn01643_c0: L-Aspartate-4-semialdehyde:NADP+ oxidoreductase (phosphorylating) | NADPH + H+ + 4-Phospho-L-aspartate => NADP + Phosphate + L-Aspartate4-semialdehyde | cytosol | 1.2.1.11 | asd [CBU_0875] | -
rxn01301_c0: L-Homoserine:NAD+ oxidoreductase | NAD + L-Homoserine <=> NADH + H+ + L-Aspartate4-semialdehyde | cytosol | 1.1.1.3 | CBU_1836 | -
rxn01302_c0: L-Homoserine:NADP+ oxidoreductase | NADP + L-Homoserine <=> NADPH + H+ + L-Aspartate4-semialdehyde | cytosol | 1.1.1.3 | CBU_1836 | -
rxn01102_c0: ATP:(R)-glycerate 3-phosphotransferase | ATP + Glycerate <=> ADP + H+ + 3-Phosphoglycerate | cytosol | 2.7.1.31 | CBUA0011 and CBU_0918 | -
rxn01101_c0: 3-Phospho-D-glycerate:NAD+ 2-oxidoreductase | NAD + 3-Phosphoglycerate <=> NADH + H+ + 3-Phosphonooxypyruvate | cytosol | 1.1.1.95 | CBU_1732 | -
rxn02914_c0: 3-Phosphoserine:2-oxoglutarate aminotransferase | 2-Oxoglutarate + phosphoserine <=> L-Glutamate + 3-Phosphonooxypyruvate | cytosol | 2.6.1.52 | serC [CBU_0525] | -
rxn00269_c0: glycine:oxygen oxidoreductase (deaminating) | H2O + O2 + Glycine => NH3 + H2O2 + Glyoxalate | cytosol | 1.4.3.19, 1.4.3.2, 1.4.3.3 | CBU_0331 | -
rxn00420_c0: O-phospho-L-serine phosphohydrolase | H2O + phosphoserine => Phosphate + L-Serine | cytosol | 3.1.3.3 | CBU_1730 | -
rxn00165_c0: L-serine ammonia-lyase | L-Serine => NH3 + Pyruvate | cytosol | 4.2.1.13, 4.3.1.17, 4.3.1.19 | sda [CBU_0194] | -
rxn00692_c0: 5,10-Methylenetetrahydrofolate:glycine hydroxymethyltransferase | H2O + Glycine + 5-10-Methylenetetrahydrofolate <=> L-Serine + Tetrahydrofolate | cytosol | 2.1.2.1 | CBU_1419 | -
rxn01964_c0: L-serine hydro-lyase [adding 1-C-(indol-3-yl)glycerol 3-phosphate; L-tryptophan and glyceraldehyde-3-phosphate-forming] | L-Serine + Indoleglycerol phosphate => H2O + L-Tryptophan + Glyceraldehyde3-phosphate | cytosol | 4.2.1.20 | trpBF [CBU_1155] and trpA [CBU_1156] | -
rxn06600_c0: S-aminomethyldihydrolipoylprotein:(6S)-tetrahydrofolate aminomethyltransferase (ammonia-forming) | Tetrahydrofolate + S-Aminomethyldihydrolipoylprotein => NH3 + 5-10-Methylenetetrahydrofolate + Dihydrolipolprotein | cytosol | 2.1.2.10 | gcvT [CBU_1716] and gcvH [CBU_1715] | -
rxn06493_c0: dihydrolipoylprotein:NAD+ oxidoreductase | NAD + Dihydrolipolprotein <=> NADH + H+ + Lipoylprotein | cytosol | 1.8.1.4 | gcvH [CBU_1715] or (CBU_1714 and gcvH [CBU_1715] and CBU_1713) | -
rxn06377_c0: glycine:lipoylprotein oxidoreductase (decarboxylating and acceptor-aminomethylating) | Glycine + H+ + Lipoylprotein => CO2 + S-Aminomethyldihydrolipoylprotein | cytosol | 1.4.4.2 | CBU_1713 or CBU_1714 | -
rxn01068_c0: L-Threonine:NAD+ oxidoreductase | NAD + L-Threonine <=> NADH + H+ + L-2-Amino-acetoacetate | cytosol | 1.1.1.103 | tdh [CBU_0112] | -
rxn00274_c0: Acetyl-CoA:glycine C-acetyltransferase | Acetyl-CoA + Glycine <=> CoA + L-2-Amino-acetoacetate | cytosol | 2.3.1.29 | kbl [CBU_0111] | -
rxn00742_c0: L-cystathionine cysteine-lyase (deaminating; 2-oxobutanoate-forming) | H2O + Cystathionine => NH3 + L-Cysteine + 2-Oxobutyrate | cytosol | 4.4.1.1 | metC [CBU_2025] | -

Genes: sda, gcvH, CBU_1714, CBU_1713, CBU_1051, CBUA0011, CBU_0918, CBU_1419, CBU_0331, CBU_1836, asd, CBU_1730, CBU_1732, gcvT, tdh, metC, trpBF, trpA, kbl, serC